Lipids in an organism or community that the file does not name
Subsystem of SRR9275155.asm1 (Gibbons-Lab/2021_microbiome_course_data), a genome-scale metabolic model of an organism or community that the file does not name. It holds 7 reactions and 7 genes.
The model file names no subsystems; reactions are grouped by the subsystem or pathway that their identifiers have in BiGG, VMH, KEGG or MetaCyc, so a group may be only a fragment of its pathway.

- Decanoyl CoA + NAD+ ⇌ Trans-Dec-2-enoyl-CoA + H+ + NADH in the cytosol. Acyl CoA dehydrogenase  decanoyl CoA (EC 1.3.99.3), encoded by k141_142_101. MetaNetX MNXR95312.
- Dodecanoyl CoA n C120CoA + NAD+ ⇌ H+ + NADH + Trans Dodec 2 enoyl CoA in the cytosol. Acyl CoA dehydrogenase  dodecanoyl CoA, encoded by k141_142_101. MetaNetX MNXR95314.
- (S)-3-Hydroxydodecanoyl-CoA ⇌ H2O + Trans Dodec 2 enoyl CoA in the cytosol. 3 hydroxyacyl CoA dehydratase  3 hydroxydodecanoyl CoA (EC 4.2.1.17, 4.2.1.74), encoded by k141_123_68. Rhea 31075, 31076; KEGG R04170; MetaNetX MNXR97890.
- NAD+ + Palmitoyl-CoA (n-C16:0CoA) ⇌ H+ + Trans-Hexadec-2-enoyl-CoA + NADH in the cytosol. Acyl-CoA dehydrogenase (hexadecanoyl-CoA), encoded by k141_142_101. Rhea 46072, 46073; MetaNetX MNXR95316.
- S 3 Hydroxybutyryl CoA ⇌ Crotonoyl-CoA + H2O in the cytosol. 3 hydroxyacyl CoA dehydratase  3 hydroxybutanoyl CoA (EC 4.2.1.150, 4.2.1.17, 4.2.1.55), encoded by k141_123_68. Rhea 26558, 26559; KEGG R03026; MetaNetX MNXR97883.
- 3-Hydroxy-2-methylpropanoate + NAD+ → H+ + S Methylmalonate semialdehyde + NADH in the cytosol. 3 hydroxyacyl CoA dehydrogenase, no gene assigned. MetaNetX MNXR100553.
- Acetyl-CoA + 17 H+ + 6 Malonyl CoA + 12 NADPH → 6 CO2 + 7 CoA + 5 H2O + 12 NADP+ + Tetradecanoate (n-C14:0) in the cytosol. B-ketoacyl synthetase (n-C14:0) (EC 2.3.1.41), encoded by (k141_155_79 and k141_19_23 and k141_50_35 and k141_50_87) or (k141_11_15 and k141_155_79 and k141_19_23 and k141_50_35 and k141_50_87). MetaNetX MNXR100917.